Methylglyoxal Metabolism in Yersinia pestis CO92
Subsystem of Yersinia pestis CO92 SEED model (ModelSEED/ProjectNotebooks), a genome-scale metabolic model of Yersinia pestis CO92. It holds 3 reactions and 3 genes.

- (R)-S-Lactoylglutathione <=> GSH + 2-Oxopropanal in the cytosol. (R)-S-Lactoylglutathione methylglyoxal-lyase (isomerizing) (EC 4.4.1.5), encoded by peg.2433.
- H2O + (R)-S-Lactoylglutathione => GSH + H+ + D-Lactate in the cytosol. S-(2-Hydroxyacyl)glutathione hydrolase (EC 3.1.2.6), encoded by peg.1209.
- Glycerone-phosphate => Phosphate + H+ + 2-Oxopropanal in the cytosol. Glycerone-phosphate phospho-lyase (EC 4.2.3.3), encoded by peg.1548.